Atrazine degradation in Bacillus amyloliquefaciens IT-45
Subsystem of Path2Models BMID000000142558, a genome-scale metabolic model of Bacillus amyloliquefaciens IT-45. It holds 1 reaction and 3 genes.
The model assigns no subsystems; reactions are grouped by the KEGG pathway of their KEGG reaction, so a group may be only a fragment of its pathway. Arrows are two-way because the pipeline did not curate directions.

1. Urea amidohydrolase, EC 3.5.1.5
   2 H(+) + urea + H2O <-> CO(2) + 2 NH4(+)  (intracellular)
   Genes: KSO_002115 or KSO_002120 or KSO_002125
   KEGG R00131

Genes: KSO_002115, KSO_002120, KSO_002125